SRR9220424.asm1 (Gibbons-Lab/2021_microbiome_course_data): Central Metabolism
Organism: an organism or community that the file does not name
5 reactions and 4 genes.
The model file names no subsystems; reactions are grouped by the subsystem or pathway that their identifiers have in BiGG, VMH, KEGG or MetaCyc, so a group may be only a fragment of its pathway.

reaction | equation | compartment | EC | gene rule | PMID
13PPDH: 1,3-propanediol dehydrogenase | 3-Hydroxypropanal + H+ + Nicotinamide adenine dinucleotide - reduced ⇌ 1,3-Propanediol + Nicotinamide adenine dinucleotide | cytosol | 1.1.1.202 | k79_241_37 or k79_442_10 | -
FRD2rpp: Fumarate reductase / succinate dehydrogenase (irreversible) (periplasmic, membrane potential dissipating) | 2 H+ [periplasm] + Menaquinone 8 [cytosol] + Succinate [cytosol] → Fumarate [cytosol] + 2 H+ [cytosol] + Menaquinol 8 [cytosol] | several | - | k79_214_87 | -
IBTMr: Isobutyryl-CoA mutase | Butanoyl-CoA ⇌ Isobutyryl-CoA | cytosol | 5.4.99.13 | - | -
INS2D: Inositol 2-dehydrogenase | Myo-Inositol + Nicotinamide adenine dinucleotide → 2-Inosose + H+ + Nicotinamide adenine dinucleotide - reduced | cytosol | 1.1.1.18 | - | -
PPDK: Pyruvate,phosphate dikinase. | ATP + Phosphate + Pyruvate → AMP + H+ + Phosphoenolpyruvate + Diphosphate | cytosol | 2.7.9.1 | k79_496_2 | -

Genes: k79_241_37, k79_442_10, k79_214_87, k79_496_2